Ubiquinone and other terpenoid-quinone biosynthesis in Saccharomyces cerevisiae S288C
Subsystem of The Consensus Genome-Scale Metabolic Model of Yeast (hongzhonglu/digital_cell_course), a genome-scale metabolic model of Saccharomyces cerevisiae S288C. It holds 4 reactions and 1 gene.

reaction | equation | compartment | EC | gene rule | PMID
4-hydroxybenzoate formation | 4-hydroxybenzoyl-CoA + H2O -> 4-hydroxybenzoate + CoA + H+ | mitochondrion | - | - | 11583838
geranylgeranyltranstransferase | geranylgeranyl diphosphate + isopentenyl diphosphate -> diphosphate + pentaprenyl diphosphate | cytoplasm | - | - | 15792955
chorismate pyruvate lyase | chorismate -> 4-hydroxybenzoate + pyruvate | cytoplasm | - | - | -
NADPH2:quinone oxidoreductase | H+ + NADPH + 2 quinone <-> NADP(+) + 2 1,4-benzosemiquinone | cytoplasm | 1.6.5.5 | ZTA1 | -